One subsystem of modelPP_Hemoglobin (edkerk/pcSecYeastSpecies), a genome-scale metabolic model of Komagataella phaffii GS115: 27 reactions.
The model file names no subsystems; reactions are grouped by the subsystem or pathway that their identifiers have in BiGG, VMH, KEGG or MetaCyc, so a group may be only a fragment of its pathway.

reaction | equation | compartment | EC | gene rule | PMID
3-(4-hydroxyphenyl)pyruvate peroxisomal transport via proton symport | H+ [cytoplasm] + 3-(4-Hydroxyphenyl)pyruvate [cytoplasm] <=> H+ [peroxisome] + 3-(4-Hydroxyphenyl)pyruvate [peroxisome] | several | - | - | -
4-hydroxy-2-oxoglutarate peroxisomal transport via diffusion | 4-Hydroxy-2-oxoglutarate [cytoplasm] <=> 4-Hydroxy-2-oxoglutarate [peroxisome] | several | - | - | -
acetylcarnitine transport out of peroxisome | O-Acetylcarnitine [peroxisome] => O-Acetylcarnitine [cytoplasm] | several | - | - | -
acetate transport, peroxisomal | Acetate [cytoplasm] <=> Acetate [peroxisome] | several | - | - | -
AKG transporter, peroxisome | 2-Oxoglutarate [cytoplasm] <=> 2-Oxoglutarate [peroxisome] | several | - | - | -
CO2 peroxisomal transport | CO2 [cytoplasm] <=> CO2 [peroxisome] | several | - | - | -
carnitine transport into peroxsiome | Carnitine [cytoplasm] => Carnitine [peroxisome] | several | - | - | -
cystathione peroxisomal transport | L-Cystathionine [cytoplasm] <=> L-Cystathionine [peroxisome] | several | - | - | -
L-erythro-4-hydroxyglutamate peroxisomal transport via diffusion | L-erythro-4-Hydroxyglutamate [cytoplasm] <=> L-erythro-4-Hydroxyglutamate [peroxisome] | several | - | - | -
fatty acid peroxisomal transport | Decanoate [cytoplasm] => Decanoate [peroxisome] | several | - | - | -
fatty acid peroxisomal transport | Dodecanoate [cytoplasm] => Dodecanoate [peroxisome] | several | - | - | -
fatty acid peroxisomal transport | octanoate [cytoplasm] => octanoate [peroxisome] | several | - | - | -
glyoxylate transport, peroxisomal | Glyoxylate [cytoplasm] <=> Glyoxylate [peroxisome] | several | - | - | -
Homocysteine peroxisomal transport via proton symport | H+ [cytoplasm] + L-Homocysteine [cytoplasm] <=> H+ [peroxisome] + L-Homocysteine [peroxisome] | several | - | - | -
NMN peroxisomal transport via proton symport | H+ [cytoplasm] + Nicotinamide D-ribonucleotide [cytoplasm] <=> H+ [peroxisome] + Nicotinamide D-ribonucleotide [peroxisome] | several | - | - | -
phosphate peroxisomal transport via proton symport | H+ [cytoplasm] + Phosphate [cytoplasm] <=> H+ [peroxisome] + Phosphate [peroxisome] | several | - | - | -
oxidized thioredoxin peroxisomal transport via diffusion | Oxidized thioredoxin [cytoplasm] <=> Oxidized thioredoxin [peroxisome] | several | - | - | -
reduced thioredoxin peroxisomal transport via diffusion | Reduced thioredoxin [cytoplasm] <=> Reduced thioredoxin [peroxisome] | several | - | - | -
coenzyme A transport, peroxisomal | CoA [cytoplasm] <=> CoA [peroxisome] | several | - | - | -
Diphosphate transporter, peroxisome | Diphosphate [peroxisome] <=> Diphosphate [cytoplasm] | several | - | - | -
aspartate-glutamate peroxisomal shuttle | L-Aspartate [cytoplasm] + L-Glutamate [peroxisome] <=> L-Glutamate [cytoplasm] + L-Aspartate [peroxisome] | several | - | - | -
carnitine-acetylcarnitine carrier, peroxisomal | Carnitine [cytoplasm] + O-Acetylcarnitine [peroxisome] => O-Acetylcarnitine [cytoplasm] + Carnitine [peroxisome] | several | - | - | -
ammonia peroxisomal transport | Ammonium [cytoplasm] <=> Ammonium [peroxisome] | several | - | - | -
H2O transport, peroxisomal | H2O [cytoplasm] <=> H2O [peroxisome] | several | - | - | -
citrate/malate antiport into peroxisome | L-Malate [cytoplasm] + Citrate [peroxisome] <=> L-Malate [peroxisome] + Citrate [cytoplasm] | several | - | - | -
citrate/isocitrate antiport into peroxisome | Isocitrate [peroxisome] + Citrate [cytoplasm] <=> Isocitrate [cytoplasm] + Citrate [peroxisome] | several | - | - | -
malate/oxaloacetate shuttle | Oxaloacetate [cytoplasm] + L-Malate [peroxisome] <=> L-Malate [cytoplasm] + Oxaloacetate [peroxisome] | several | - | - | -

Subsystem: Transport, Peroxisomal